Pathway: Metabolic pathways - Thauera aminoaromatica (part 7 of 9)
KEGG pathway tmz01100
Organism: Thauera aminoaromatica (Prokaryotes > Bacteria > Betaproteobacteria > Thauera)
Derived from the reference map by orthology, which does not show that the pathway is active here.

## Further reactions
* Retinol <=> Retinal. Retinol + NAD+ <=> Retinal + NADH + H+ (R02124, EC 1.1.1.1). Catalysed by S-(hydroxymethyl)glutathione dehydrogenase / alcohol dehydrogenase: Tmz1t_0608; alcohol dehydrogenase, propanol-preferring: Tmz1t_2296.
* CoA <=> Acyl-carrier protein. CoA + Apo-[acyl-carrier protein] <=> Adenosine 3',5'-bisphosphate + Acyl-carrier protein (R01625, EC 2.7.8.7). Catalysed by holo-[acyl-carrier protein] synthase: Tmz1t_2308.
* Acyl-carrier protein <=> Pantetheine 4'-phosphate. Acyl-carrier protein + H2O <=> Pantetheine 4'-phosphate + Apo-[acyl-carrier protein] (R01623, EC 3.1.4.14). Catalysed by acyl carrier protein phosphodiesterase: Tmz1t_1946.
* Acetyl-CoA <=> Malonyl-CoA. Malonyl-CoA <=> Acetyl-CoA + CO2 (R00233, EC 4.1.1.9). Catalysed by malonyl-CoA decarboxylase: Tmz1t_3511.
* Acetoacetyl-CoA <=> Acetoacetate. ATP + Acetoacetate + CoA <=> AMP + Diphosphate + Acetoacetyl-CoA (R01357, EC 6.2.1.16). Catalysed by acetoacetyl-CoA synthetase: Tmz1t_1658.
* Acetoacetyl-CoA <=> (S)-3-Hydroxybutanoyl-CoA. (S)-3-Hydroxybutanoyl-CoA + NADP+ <=> Acetoacetyl-CoA + NADPH + H+ (R01976, EC 1.1.1.157). Catalysed by 3-hydroxybutyryl-CoA dehydrogenase: Tmz1t_1511, Tmz1t_3082.
* (S)-3-Hydroxybutanoyl-CoA <=> (R)-3-Hydroxybutanoyl-CoA (R03276, EC 5.1.2.3). Catalysed by 3-hydroxyacyl-CoA dehydrogenase / enoyl-CoA hydratase / 3-hydroxybutyryl-CoA epimerase: Tmz1t_0807.
* (R)-3-Hydroxybutanoyl-CoA <=> Poly-beta-hydroxybutyrate. n (R)-3-Hydroxybutanoyl-CoA <=> Poly-beta-hydroxybutyrate + n CoA (R04254, EC 2.3.1.304). Catalysed by poly[(R)-3-hydroxyalkanoate] polymerase subunit PhaC: Tmz1t_0188, Tmz1t_0728, Tmz1t_1023, Tmz1t_1149, Tmz1t_3124.
* 3-Oxopropanoate <=> beta-Alanine. beta-Alanine + 2-Oxoglutarate <=> 3-Oxopropanoate + L-Glutamate (R00908, EC 2.6.1.19). Catalysed by 4-aminobutyrate aminotransferase / (S)-3-amino-2-methylpropionate transaminase / 5-aminovalerate transaminase: Tmz1t_0429.
* Propanoyl-CoA <=> Propanoyl phosphate. Propanoyl-CoA + Orthophosphate <=> Propanoyl phosphate + CoA (R00921, EC 2.3.1.8). Catalysed by phosphate acetyltransferase: Tmz1t_3607.
* Propanoyl-CoA <=> 2-Methylacetoacetyl-CoA. Propanoyl-CoA + Acetyl-CoA <=> CoA + 2-Methylacetoacetyl-CoA (R00927, EC 2.3.1.16). Catalysed by acetyl-CoA acyltransferase: Tmz1t_0409, Tmz1t_0810.
* Propanoyl-CoA <=> Enzyme N6-(S-propyldihydrolipoyl)lysine. Propanoyl-CoA + Enzyme N6-(dihydrolipoyl)lysine <=> CoA + Enzyme N6-(S-propyldihydrolipoyl)lysine (R10998, EC 2.3.1.168). Catalysed by 2-oxoisovalerate dehydrogenase E2 component (dihydrolipoyl transacylase): Tmz1t_1965.
* 2,5-Dichloro-4-oxohex-2-enedioate <=> 2,5-Dichloro-carboxymethylenebut-2-en-4-olide. 2,5-Dichloro-carboxymethylenebut-2-en-4-olide + H2O <=> 2,5-Dichloro-4-oxohex-2-enedioate (R06835, EC 3.1.1.45). Catalysed by carboxymethylenebutenolidase: Tmz1t_0774.
* L-Glutamate <=> L-Glutamine. L-Glutamine + H2O <=> L-Glutamate + Ammonia (R00256, EC 6.3.5.5). Catalysed by carbamoyl-phosphate synthase large subunit: Tmz1t_1732; carbamoyl-phosphate synthase small subunit: Tmz1t_1731.
* L-Glutamate <=> D-Glutamate (R00260, EC 5.1.1.3). Catalysed by glutamate racemase: Tmz1t_1238.
* 2-Oxoglutarate <=> L-Glutamate. 2 L-Glutamate + NADP+ <=> L-Glutamine + 2-Oxoglutarate + NADPH + H+ (R00114, EC 1.4.1.13). Catalysed by glutamate synthase (NADPH) large chain: Tmz1t_0842; glutamate synthase (NADPH) small chain: Tmz1t_0843.
* L-Glutamate <=> (S)-1-Pyrroline-5-carboxylate. (S)-1-Pyrroline-5-carboxylate + NAD+ + 2 H2O <=> L-Glutamate + NADH + H+ (R00707, EC 1.2.1.88). Catalysed by RHH-type transcriptional regulator, proline utilization regulon repressor / proline dehydrogenase / delta 1-pyrroline-5-carboxylate dehydrogenase: Tmz1t_0570.
* 2-Oxoglutarate <=> L-Glutamate. L-Glutamate + NAD+ + H2O <=> 2-Oxoglutarate + Ammonia + NADH + H+ (R00243, EC 1.4.1.2, 1.4.1.3). Catalysed by glutamate dehydrogenase (NAD(P)+): Tmz1t_1333; glutamate dehydrogenase: Tmz1t_1660.
* Glyoxylate <=> 2-Hydroxy-3-oxopropanoate. 2 Glyoxylate <=> 2-Hydroxy-3-oxopropanoate + CO2 (R00013, EC 4.1.1.47). Catalysed by tartronate-semialdehyde synthase: Tmz1t_1299.
* L-erythro-4-Hydroxyglutamate <=> L-1-Pyrroline-3-hydroxy-5-carboxylate. L-1-Pyrroline-3-hydroxy-5-carboxylate + NAD+ + 2 H2O <=> L-erythro-4-Hydroxyglutamate + NADH + H+ (R04444, EC 1.2.1.88). Catalysed by RHH-type transcriptional regulator, proline utilization regulon repressor / proline dehydrogenase / delta 1-pyrroline-5-carboxylate dehydrogenase: Tmz1t_0570.
* L-erythro-4-Hydroxyglutamate <=> L-1-Pyrroline-3-hydroxy-5-carboxylate. L-1-Pyrroline-3-hydroxy-5-carboxylate + NADP+ + 2 H2O <=> L-erythro-4-Hydroxyglutamate + NADPH + H+ (R04445, EC 1.2.1.88). Catalysed by RHH-type transcriptional regulator, proline utilization regulon repressor / proline dehydrogenase / delta 1-pyrroline-5-carboxylate dehydrogenase: Tmz1t_0570.
* L-erythro-4-Hydroxyglutamate <=> L-4-Hydroxyglutamate semialdehyde. L-erythro-4-Hydroxyglutamate + NADH + H+ <=> L-4-Hydroxyglutamate semialdehyde + NAD+ + H2O (R05051, EC 1.2.1.88). Catalysed by RHH-type transcriptional regulator, proline utilization regulon repressor / proline dehydrogenase / delta 1-pyrroline-5-carboxylate dehydrogenase: Tmz1t_0570.
* Glyoxylate <=> Glycolate. Glycolate + Acceptor <=> Glyoxylate + Reduced acceptor (R00476, EC 1.1.99.14). Catalysed by glycolate dehydrogenase FAD-linked subunit: Tmz1t_1637; glycolate dehydrogenase FAD-binding subunit: Tmz1t_1638; glycolate dehydrogenase iron-sulfur subunit: Tmz1t_1639.
* Hydroxypyruvate <=> 2-Hydroxy-3-oxopropanoate (R01394, EC 5.3.1.22). Catalysed by hydroxypyruvate isomerase: Tmz1t_1298.
* Glycine <=> L-2-Amino-3-oxobutanoic acid. Acetyl-CoA + Glycine <=> CoA + L-2-Amino-3-oxobutanoic acid (R00371, EC 2.3.1.29). Catalysed by glycine C-acetyltransferase: Tmz1t_0529.
* L-Threonine <=> L-2-Amino-3-oxobutanoic acid. L-Threonine + NAD+ <=> L-2-Amino-3-oxobutanoic acid + NADH + H+ (R01465, EC 1.1.1.103). Catalysed by threonine 3-dehydrogenase: Tmz1t_0530.
* Ammonia <=> Hydroxylamine. Ammonia + NAD+ + H2O <=> Hydroxylamine + NADH + H+ (R00143, EC 1.7.99.1). Catalysed by nitrite reductase (NO-forming) / hydroxylamine reductase: Tmz1t_2618.
* Acetate <=> Acetyl-CoA. ATP + Acetate + CoA <=> ADP + Acetyl-CoA + Orthophosphate (R00229, EC 6.2.1.13). Catalysed by acetate---CoA ligase (ADP-forming): Tmz1t_0645.
* Acetate <=> Acetyl adenylate. ATP + Acetate <=> Diphosphate + Acetyl adenylate (R00316, EC 6.2.1.1). Catalysed by acetyl-CoA synthetase: Tmz1t_1162, Tmz1t_1187, Tmz1t_1412, Tmz1t_2652, Tmz1t_3467.
* Acetyl adenylate <=> Acetyl-CoA. Acetyl adenylate + CoA <=> AMP + Acetyl-CoA (R00236, EC 6.2.1.1). Catalysed by acetyl-CoA synthetase: Tmz1t_1162, Tmz1t_1187, Tmz1t_1412, Tmz1t_2652, Tmz1t_3467.
* Acetaldehyde <=> Acetate. Acetaldehyde + NAD+ + H2O <=> Acetate + NADH + H+ (R00710, EC 1.2.1.3). Catalysed by alcohol / (R,R)-butanediol / aldehyde dehydrogenase: Tmz1t_3465.
* Acetaldehyde <=> Acetate. Acetaldehyde + NADP+ + H2O <=> Acetate + NADPH + H+ (R00711, EC 1.2.1.-). Catalysed by aldehyde dehydrogenase: Tmz1t_2872.
* (S)-Lactate <=> Lactoyl-CoA. Lactoyl-CoA + Propanoate <=> (S)-Lactate + Propanoyl-CoA (R01449, EC 2.8.3.1). Catalysed by propionate CoA-transferase: Tmz1t_0549, Tmz1t_2487.
* Acetyl phosphate <=> Acetate. Acetyl phosphate + H2O <=> Acetate + Orthophosphate (R00317, EC 3.6.1.7). Catalysed by acylphosphatase: Tmz1t_1584.
* Pyruvate <=> L-Cysteine. L-Cysteine + H2O <=> Hydrogen sulfide + Pyruvate + Ammonia (R00782, EC 4.4.1.13). Catalysed by cysteine-S-conjugate beta-lyase: Tmz1t_3693.
* L-Cystine <=> Thiocysteine. L-Cystine + H2O <=> Pyruvate + Ammonia + Thiocysteine (R02408, EC 4.4.1.13). Catalysed by cysteine-S-conjugate beta-lyase: Tmz1t_3693.
* D-Alanine <=> D-Alanyl-D-alanine. ATP + 2 D-Alanine <=> ADP + Orthophosphate + D-Alanyl-D-alanine (R01150, EC 6.3.2.4). Catalysed by D-alanine-D-alanine ligase: Tmz1t_3425.
* Pyruvate <=> Mercaptopyruvate. Mercaptopyruvate + Thioredoxin <=> Hydrogen sulfide + Pyruvate + Thioredoxin disulfide (R03105, EC 2.8.1.2). Catalysed by thiosulfate/3-mercaptopyruvate sulfurtransferase: Tmz1t_0562, Tmz1t_1239.
* L-Cysteine <=> D-Cysteine (R00903, EC 5.1.1.10). Catalysed by amino-acid racemase: Tmz1t_3053.
* L-Cysteine + [Enzyme]-cysteine <=> [Enzyme]-S-sulfanylcysteine. [Enzyme]-cysteine + L-Cysteine <=> [Enzyme]-S-sulfanylcysteine + L-Alanine (R07460, EC 2.8.1.7). Catalysed by cysteine desulfurase: Tmz1t_2205, Tmz1t_2206.
* Phosphoenolpyruvate <=> Pyruvate. Nucleoside triphosphate + Pyruvate <=> NDP + Phosphoenolpyruvate (R02320, EC 2.7.1.40). Catalysed by pyruvate kinase: Tmz1t_1294, Tmz1t_1490.
* Oxaloacetate <=> L-Aspartate. L-Aspartate + H2O + Oxygen <=> Oxaloacetate + Ammonia + Hydrogen peroxide (R00357, EC 1.4.3.16). Catalysed by L-aspartate oxidase: Tmz1t_2322.
* Glyoxylate <=> Glycolate. Glycolate + NAD+ <=> Glyoxylate + NADH + H+ (R00717, EC 1.1.1.29). Catalysed by glycerate dehydrogenase: Tmz1t_1148.
* 2-Oxoglutarate <=> Succinyl-CoA. 2-Oxoglutarate + CoA + NAD+ <=> Succinyl-CoA + CO2 + NADH + H+ (R08549, EC 1.2.1.105). Catalysed by 2-oxoglutarate dehydrogenase E1 component: Tmz1t_2544; dihydrolipoyl dehydrogenase: Tmz1t_2542, Tmz1t_3197; 2-oxoglutarate dehydrogenase E2 component (dihydrolipoamide succinyltransferase): Tmz1t_2543.
* L-Glutamine <=> D-Glutamine (R00579, EC 5.1.1.10). Catalysed by amino-acid racemase: Tmz1t_3053.
* 5'-Methylthioadenosine <=> 5'-S-Methyl-5'-thioinosine. 5'-Methylthioadenosine + H2O <=> 5'-S-Methyl-5'-thioinosine + Ammonia (R09660, EC 3.5.4.31). Catalysed by 5-methylthioadenosine/S-adenosylhomocysteine deaminase: Tmz1t_1721.
* 5'-S-Methyl-5'-thioinosine <=> S-Methyl-5-thio-D-ribose 1-phosphate. 5'-S-Methyl-5'-thioinosine + Orthophosphate <=> Hypoxanthine + S-Methyl-5-thio-D-ribose 1-phosphate (R09668, EC 2.4.2.44). Catalysed by 5'-methylthioinosine phosphorylase: Tmz1t_2182.
* 2-Hydroxy-2,4-pentadienoate <=> 2-Hydroxy-6-oxoocta-2,4,7-trienoate. 2-Hydroxy-6-oxoocta-2,4,7-trienoate + H2O <=> 2-Hydroxy-2,4-pentadienoate + Acrylic acid (R05362, EC 3.7.1.9). Catalysed by 2-hydroxymuconate-semialdehyde hydrolase: Tmz1t_3110.
* 2-Hydroxy-6-oxoocta-2,4,7-trienoate <=> 3-Vinylcatechol. 3-Vinylcatechol + Oxygen <=> 2-Hydroxy-6-oxoocta-2,4,7-trienoate (R05404, EC 1.13.11.2). Catalysed by catechol 2,3-dioxygenase: Tmz1t_3093, Tmz1t_3109.
* 2-Methylpropanoyl-CoA <=> 2-Methylprop-2-enoyl-CoA. 2-Methylpropanoyl-CoA + Acceptor <=> 2-Methylprop-2-enoyl-CoA + Reduced acceptor (R02661, EC 1.3.8.1, 1.3.8.7). Catalysed by butyryl-CoA dehydrogenase: Tmz1t_0733; acyl-CoA dehydrogenase: Tmz1t_0408.
* 2-Methylprop-2-enoyl-CoA <=> (S)-3-Hydroxyisobutyryl-CoA. 2-Methylprop-2-enoyl-CoA + H2O <=> (S)-3-Hydroxyisobutyryl-CoA (R04224, EC 4.2.1.17). Catalysed by enoyl-CoA hydratase: Tmz1t_0876; 3-hydroxyacyl-CoA dehydrogenase / enoyl-CoA hydratase / 3-hydroxybutyryl-CoA epimerase: Tmz1t_0807.
* (S)-Methylmalonate semialdehyde <=> L-3-Aminoisobutanoate. L-3-Aminoisobutanoate + 2-Oxoglutarate <=> (S)-Methylmalonate semialdehyde + L-Glutamate (R04188, EC 2.6.1.22). Catalysed by 4-aminobutyrate aminotransferase / (S)-3-amino-2-methylpropionate transaminase / 5-aminovalerate transaminase: Tmz1t_0429.
* 2-Methylpropanoyl-CoA <=> [Dihydrolipoyllysine-residue (2-methylpropanoyl)transferase] S-(2-methylpropanoyl)dihydrolipoyllysine. 2-Methylpropanoyl-CoA + Enzyme N6-(dihydrolipoyl)lysine <=> CoA + [Dihydrolipoyllysine-residue (2-methylpropanoyl)transferase] S-(2-methylpropanoyl)dihydrolipoyllysine (R02662, EC 2.3.1.168). Catalysed by 2-oxoisovalerate dehydrogenase E2 component (dihydrolipoyl transacylase): Tmz1t_1965.
* (9Z,12Z,15Z)-Octadecatrienoic acid <=> Phosphatidylcholine. Phosphatidylcholine + H2O <=> 1-Acyl-sn-glycero-3-phosphocholine + (9Z,12Z,15Z)-Octadecatrienoic acid (R07859, EC 3.1.1.4). Catalysed by phospholipase A1/A2: Tmz1t_1581.
* (9Z,12Z,15Z)-Octadecatrienoic acid <=> Phosphatidylcholine. Phosphatidylcholine + H2O <=> 2-Acyl-sn-glycero-3-phosphocholine + (9Z,12Z,15Z)-Octadecatrienoic acid (R07860, EC 3.1.1.32). Catalysed by phospholipase A1/A2: Tmz1t_1581.
* D-Phenylalanine <=> Phenylpyruvate. D-Phenylalanine + H2O + Quinone <=> Phenylpyruvate + Ammonia + Hydroquinone (R01374, EC 1.4.5.1). Catalysed by D-amino-acid dehydrogenase: Tmz1t_1408, Tmz1t_3994.
* Phenylacetic acid <=> Phenylacetaldehyde. Phenylacetaldehyde + NAD+ + H2O <=> Phenylacetic acid + NADH + H+ (R02536, EC 1.2.1.39). Catalysed by phenylacetaldehyde dehydrogenase: Tmz1t_0766.
* 3-Fumarylpyruvate <=> Fumarate + Pyruvate. 3-Fumarylpyruvate + H2O <=> Fumarate + Pyruvate (R01085, EC 3.7.1.20). Catalysed by fumarylpyruvate hydrolase: Tmz1t_3204.
* L-Phenylalanine <=> 2-Phenylacetamide. L-Phenylalanine + Oxygen <=> 2-Phenylacetamide + CO2 (R00698, EC 1.11.1.21). Catalysed by catalase-peroxidase: Tmz1t_0063.
* 4-Hydroxyphenylacetaldehyde <=> 4-Hydroxyphenylacetate. 4-Hydroxyphenylacetaldehyde + NAD+ + H2O <=> 4-Hydroxyphenylacetate + NADH + H+ (R02695, EC 1.2.1.39). Catalysed by phenylacetaldehyde dehydrogenase: Tmz1t_0766.
* Ferulate <=> Feruloyl-CoA. Ferulate + CoA + ATP <=> Feruloyl-CoA + Products of ATP breakdown (R05744, EC 6.2.1.34). Catalysed by trans-feruloyl-CoA synthase: Tmz1t_2493.
* 4-Coumaryl alcohol <=> p-Hydroxyphenyl lignin (R04007, EC 1.11.1.21). Catalysed by catalase-peroxidase: Tmz1t_0063.
* Coniferyl alcohol <=> Guaiacyl lignin (R02596, EC 1.11.1.21). Catalysed by catalase-peroxidase: Tmz1t_0063.
* Sinapyl alcohol <=> Syringyl lignin (R03919, EC 1.11.1.21). Catalysed by catalase-peroxidase: Tmz1t_0063.
* Itaconate <=> Itaconyl-CoA. ATP + Itaconate + CoA <=> ADP + Orthophosphate + Itaconyl-CoA (R02404, EC 6.2.1.5). Catalysed by succinyl-CoA synthetase alpha subunit: Tmz1t_0920; succinyl-CoA synthetase beta subunit: Tmz1t_0919.
* D-Fructose 6-phosphate <=> D-Fructose 1,6-bisphosphate. Diphosphate + D-Fructose 6-phosphate <=> Orthophosphate + D-Fructose 1,6-bisphosphate (R00764, EC 2.7.1.90). Catalysed by ATP-dependent phosphofructokinase / diphosphate-dependent phosphofructokinase: Tmz1t_3211.
* GTP <=> Guanosine 3'-diphosphate 5'-triphosphate. ATP + GTP <=> AMP + Guanosine 3'-diphosphate 5'-triphosphate (R00429, EC 2.7.6.5). Catalysed by GTP pyrophosphokinase: Tmz1t_2280; GTP diphosphokinase / guanosine-3',5'-bis(diphosphate) 3'-diphosphatase: Tmz1t_4017.
* Guanosine 3'-diphosphate 5'-triphosphate <=> Guanosine 3',5'-bis(diphosphate). Guanosine 3'-diphosphate 5'-triphosphate + H2O <=> Guanosine 3',5'-bis(diphosphate) + Orthophosphate (R03409, EC 3.6.1.11, 3.6.1.40). Catalysed by exopolyphosphatase / guanosine-5'-triphosphate,3'-diphosphate pyrophosphatase: Tmz1t_2278.
* Guanosine 3',5'-bis(diphosphate) <=> GDP. Guanosine 3',5'-bis(diphosphate) + H2O <=> GDP + Diphosphate (R00336, EC 3.1.7.2). Catalysed by GTP diphosphokinase / guanosine-3',5'-bis(diphosphate) 3'-diphosphatase: Tmz1t_4017.
* GDP <=> GTP. GTP + Pyruvate <=> GDP + Phosphoenolpyruvate (R00430, EC 2.7.1.40). Catalysed by pyruvate kinase: Tmz1t_1294, Tmz1t_1490.
* GTP <=> 3',5'-Cyclic GMP. GTP <=> 3',5'-Cyclic GMP + Diphosphate (R00434, EC 4.6.1.1). Catalysed by adenylate cyclase: Tmz1t_3539.
* Guanine <=> GMP. GMP + Diphosphate <=> Guanine + 5-Phospho-alpha-D-ribose 1-diphosphate (R01229, EC 2.4.2.22, 2.4.2.8). Catalysed by hypoxanthine phosphoribosyltransferase: Tmz1t_0670; xanthine phosphoribosyltransferase: Tmz1t_2510.
* Xanthine <=> Xanthosine 5'-phosphate. Xanthosine 5'-phosphate + Diphosphate <=> Xanthine + 5-Phospho-alpha-D-ribose 1-diphosphate (R02142, EC 2.4.2.22, 2.4.2.8). Catalysed by hypoxanthine phosphoribosyltransferase: Tmz1t_0670; xanthine phosphoribosyltransferase: Tmz1t_2510.
* Xanthosine 5'-phosphate <=> Xanthosine. Xanthosine 5'-phosphate + H2O <=> Xanthosine + Orthophosphate (R02719, EC 3.1.3.5). Catalysed by 5'/3'-nucleotidase: Tmz1t_3017; 5'-nucleotidase / UDP-sugar diphosphatase: Tmz1t_1134.
* Xanthosine <=> Xanthine. Xanthosine + Orthophosphate <=> Xanthine + alpha-D-Ribose 1-phosphate (R02297, EC 2.4.2.1). Catalysed by purine/pyrimidine-nucleoside phosphorylase: Tmz1t_2672.
* dGTP <=> dGMP. dGTP + H2O <=> dGMP + Diphosphate (R01855, EC 3.6.1.-). Catalysed by XTP/dITP diphosphohydrolase: Tmz1t_4025.
* dGTP <=> Deoxyguanosine. dGTP + H2O <=> Deoxyguanosine + Triphosphate (R01856, EC 3.1.5.1). Catalysed by dGTPase: Tmz1t_0841.
* Deoxyguanosine <=> dGMP. dGMP + H2O <=> Deoxyguanosine + Orthophosphate (R01968, EC 3.1.3.5). Catalysed by 5'/3'-nucleotidase: Tmz1t_3017; 5'-nucleotidase / UDP-sugar diphosphatase: Tmz1t_1134.
* Dihydrofolate <=> Folate. Dihydrofolate + NAD+ <=> Folate + NADH + H+ (R02235, EC 1.5.1.3). Catalysed by dihydrofolate reductase: Tmz1t_1591.
* Folate <=> Tetrahydrofolate. Tetrahydrofolate + 2 NAD+ <=> Folate + 2 NADH + 2 H+ (R00937, EC 1.5.1.3). Catalysed by dihydrofolate reductase: Tmz1t_1591.
* Tetrahydrofolate <=> 10-Formyltetrahydrofolate. 10-Formyltetrahydrofolate + H2O <=> Formate + Tetrahydrofolate (R00944, EC 3.5.1.10). Catalysed by formyltetrahydrofolate deformylase: Tmz1t_0584.
* Tetrahydrofolate <=> 10-Formyltetrahydrofolate. L-Methionyl-tRNA + 10-Formyltetrahydrofolate <=> Tetrahydrofolate + N-Formylmethionyl-tRNA (R03940, EC 2.1.2.9). Catalysed by methionyl-tRNA formyltransferase: Tmz1t_0094.
* Tetrahydrofolate <=> 5,10-Methenyltetrahydrofolate. 5'-Phosphoribosylglycinamide + 5,10-Methenyltetrahydrofolate + H2O <=> 5'-Phosphoribosyl-N-formylglycinamide + Tetrahydrofolate (R04326, EC 2.1.2.2). Catalysed by phosphoribosylglycinamide formyltransferase 1: Tmz1t_1824.
* Folate <=> Tetrahydrofolate. Tetrahydrofolate + 2 NADP+ <=> Folate + 2 NADPH + 2 H+ (R00940, EC 1.5.1.3). Catalysed by dihydrofolate reductase: Tmz1t_1591.
* Dihydrofolate <=> Folate. Dihydrofolate + NADP+ <=> Folate + NADPH + H+ (R02236, EC 1.5.1.3). Catalysed by dihydrofolate reductase: Tmz1t_1591.
* L-Methionine <=> Methanethiol. O-Acetyl-L-homoserine + Methanethiol <=> L-Methionine + Acetate (R00651, EC 2.5.1.49). Catalysed by O-acetylhomoserine (thiol)-lyase: Tmz1t_1906.
* Thiosulfate <=> Sulfite. Thiosulfate + Cyanide ion <=> Sulfite + Thiocyanate (R01931, EC 2.8.1.1). Catalysed by thiosulfate/3-mercaptopyruvate sulfurtransferase: Tmz1t_0562, Tmz1t_1239.
* Sulfate <=> Adenylyl sulfate. ADP + Sulfate <=> Orthophosphate + Adenylyl sulfate (R00530, EC 2.7.7.5). Catalysed by sulfate adenylyltransferase (ADP) / ATP adenylyltransferase: Tmz1t_2002, Tmz1t_3630.
* Adenylyl sulfate <=> P1,P4-Bis(5'-adenosyl)tetraphosphate. Adenylyl sulfate + ATP <=> Sulfate + P1,P4-Bis(5'-adenosyl)tetraphosphate (R01618, EC 2.7.7.53). Catalysed by sulfate adenylyltransferase (ADP) / ATP adenylyltransferase: Tmz1t_2002, Tmz1t_3630.
* P1,P4-Bis(5'-adenosyl)tetraphosphate <=> ADP. P1,P4-Bis(5'-adenosyl)tetraphosphate + H2O <=> 2 ADP (R00125, EC 3.6.1.41). Catalysed by bis(5'-nucleosyl)-tetraphosphatase (symmetrical): Tmz1t_3454.
* AMP <=> Adenine. AMP + H2O <=> Adenine + D-Ribose 5-phosphate (R00182, EC 3.2.2.4). Catalysed by AMP nucleosidase: Tmz1t_0088.
* AMP <=> Adenosine. ATP + Adenosine <=> ADP + AMP (R00185, EC 2.7.1.20). Catalysed by adenosine kinase: Tmz1t_3450.
* Adenosine <=> Adenine. Adenosine + Orthophosphate <=> Adenine + alpha-D-Ribose 1-phosphate (R01561, EC 2.4.2.1). Catalysed by purine-nucleoside/S-methyl-5'-thioadenosine phosphorylase / adenosine deaminase: Tmz1t_3126; purine/pyrimidine-nucleoside phosphorylase: Tmz1t_2672.
* P1,P4-Bis(5'-adenosyl)tetraphosphate <=> ADP. ADP + ATP <=> Orthophosphate + P1,P4-Bis(5'-adenosyl)tetraphosphate (R00126, EC 2.7.7.53). Catalysed by sulfate adenylyltransferase (ADP) / ATP adenylyltransferase: Tmz1t_2002, Tmz1t_3630.
* ATP <=> 3',5'-Cyclic AMP. ATP <=> 3',5'-Cyclic AMP + Diphosphate (R00089, EC 4.6.1.1). Catalysed by adenylate cyclase: Tmz1t_3539.
* dATP <=> dADP. dATP + Pyruvate <=> dADP + Phosphoenolpyruvate (R01138, EC 2.7.1.40). Catalysed by pyruvate kinase: Tmz1t_1294, Tmz1t_1490.
* dADP <=> dAMP. ATP + dAMP <=> ADP + dADP (R01547, EC 2.7.4.3). Catalysed by adenylate kinase: Tmz1t_3212.
* dAMP <=> Deoxyadenosine. dAMP + H2O <=> Deoxyadenosine + Orthophosphate (R02088, EC 3.1.3.5). Catalysed by 5'/3'-nucleotidase: Tmz1t_3017; 5'-nucleotidase / UDP-sugar diphosphatase: Tmz1t_1134.
* Methanethiol <=> Dimethyl sulfide. S-Adenosyl-L-methionine + Methanethiol <=> S-Adenosyl-L-homocysteine + Dimethyl sulfide (R11546, EC 2.1.1.334). Catalysed by methanethiol S-methyltransferase: Tmz1t_3864.
* Cob(I)yrinate a,c diamide <=> Adenosyl cobyrinate a,c diamide. Cob(I)yrinate a,c diamide + ATP <=> Adenosyl cobyrinate a,c diamide + Triphosphate (R05220, EC 2.5.1.17). Catalysed by cob(I)alamin adenosyltransferase: Tmz1t_1568; cob(I)alamin adenosyltransferase: Tmz1t_3752.
* Hypoxanthine <=> Adenine. Adenine + H2O <=> Hypoxanthine + Ammonia (R01244, EC 3.5.4.2). Catalysed by adenine deaminase: Tmz1t_0648.
* IMP <=> Hypoxanthine. IMP + Diphosphate <=> Hypoxanthine + 5-Phospho-alpha-D-ribose 1-diphosphate (R01132, EC 2.4.2.8). Catalysed by hypoxanthine phosphoribosyltransferase: Tmz1t_0670.
* Dimethylallyl diphosphate <=> tRNA containing 6-isopentenyladenosine. Dimethylallyl diphosphate + tRNA adenine <=> Diphosphate + tRNA containing 6-isopentenyladenosine (R01122, EC 2.5.1.75). Catalysed by tRNA dimethylallyltransferase: Tmz1t_1819.
* 3-Methyl-2-oxobutanoic acid <=> L-Valine. L-Valine + Pyruvate <=> 3-Methyl-2-oxobutanoic acid + L-Alanine (R01215, EC 2.6.1.66). Catalysed by alanine-synthesizing transaminase: Tmz1t_2579.
* 3-Methyl-2-oxobutanoic acid <=> L-Valine. L-Valine + H2O + NAD+ <=> 3-Methyl-2-oxobutanoic acid + Ammonia + NADH + H+ (R01434, EC 1.4.1.9). Catalysed by leucine dehydrogenase: Tmz1t_1037.
* 3-Methyl-2-oxobutanoic acid <=> [Dihydrolipoyllysine-residue (2-methylpropanoyl)transferase] S-(2-methylpropanoyl)dihydrolipoyllysine. 3-Methyl-2-oxobutanoic acid + Enzyme N6-(lipoyl)lysine <=> [Dihydrolipoyllysine-residue (2-methylpropanoyl)transferase] S-(2-methylpropanoyl)dihydrolipoyllysine + CO2 (R01701, EC 1.2.4.4). Catalysed by 2-oxoisovalerate dehydrogenase E1 component subunit alpha: Tmz1t_1967; 2-oxoisovalerate dehydrogenase E1 component subunit beta: Tmz1t_1966.
* 2-Oxobutanoate <=> 2-(alpha-Hydroxypropyl)thiamine diphosphate. 2-Oxobutanoate + Thiamin diphosphate <=> 2-(alpha-Hydroxypropyl)thiamine diphosphate + CO2 (R10996, EC 1.2.4.4). Catalysed by 2-oxoisovalerate dehydrogenase E1 component subunit alpha: Tmz1t_1967; 2-oxoisovalerate dehydrogenase E1 component subunit beta: Tmz1t_1966.
* 2-(alpha-Hydroxypropyl)thiamine diphosphate <=> Enzyme N6-(S-propyldihydrolipoyl)lysine. 2-(alpha-Hydroxypropyl)thiamine diphosphate + Enzyme N6-(lipoyl)lysine <=> Enzyme N6-(S-propyldihydrolipoyl)lysine + Thiamin diphosphate (R10997, EC 1.2.4.4). Catalysed by 2-oxoisovalerate dehydrogenase E1 component subunit alpha: Tmz1t_1967; 2-oxoisovalerate dehydrogenase E1 component subunit beta: Tmz1t_1966.
* (S)-3-Methyl-2-oxopentanoic acid <=> L-Isoleucine. L-Isoleucine + NAD+ + H2O <=> (S)-3-Methyl-2-oxopentanoic acid + Ammonia + NADH + H+ (R02196, EC 1.4.1.9). Catalysed by leucine dehydrogenase: Tmz1t_1037.
* (S)-3-Methyl-2-oxopentanoic acid <=> [Dihydrolipoyllysine-residue (2-methylpropanoyl)transferase] S-(2-methylbutanoyl)dihydrolipoyllysine. (S)-3-Methyl-2-oxopentanoic acid + Enzyme N6-(lipoyl)lysine <=> [Dihydrolipoyllysine-residue (2-methylpropanoyl)transferase] S-(2-methylbutanoyl)dihydrolipoyllysine + CO2 (R04225, EC 1.2.4.4). Catalysed by 2-oxoisovalerate dehydrogenase E1 component subunit alpha: Tmz1t_1967; 2-oxoisovalerate dehydrogenase E1 component subunit beta: Tmz1t_1966.
* (S)-2-Methylbutanoyl-CoA <=> [Dihydrolipoyllysine-residue (2-methylpropanoyl)transferase] S-(2-methylbutanoyl)dihydrolipoyllysine. (S)-2-Methylbutanoyl-CoA + Enzyme N6-(dihydrolipoyl)lysine <=> CoA + [Dihydrolipoyllysine-residue (2-methylpropanoyl)transferase] S-(2-methylbutanoyl)dihydrolipoyllysine (R03174, EC 2.3.1.168). Catalysed by 2-oxoisovalerate dehydrogenase E2 component (dihydrolipoyl transacylase): Tmz1t_1965.
* D-Fructose <=> D-Fructose 6-phosphate. ATP + D-Fructose <=> ADP + D-Fructose 6-phosphate (R00760, EC 2.7.1.4). Catalysed by fructokinase: Tmz1t_4078.
* D-Fructose 1-phosphate <=> Glycerone phosphate. D-Fructose 1-phosphate <=> Glycerone phosphate + D-Glyceraldehyde (R02568, EC 4.1.2.13). Catalysed by fructose-bisphosphate aldolase, class II: Tmz1t_1489.
* D-Mannose <=> D-Mannose 6-phosphate. Protein N(pi)-phospho-L-histidine + D-Mannose <=> Protein histidine + D-Mannose 6-phosphate (R02630, EC 2.7.1.191). Catalysed by mannose PTS system EIIA component: Tmz1t_0469.
* beta-D-Glucose <=> beta-D-Glucose 6-phosphate. ATP + beta-D-Glucose <=> ADP + beta-D-Glucose 6-phosphate (R01600, EC 2.7.1.2). Catalysed by glucokinase: Tmz1t_2047.
* CTP <=> CMP. CTP + H2O <=> CMP + Diphosphate (R00515, EC 3.6.1.-). Catalysed by nucleoside triphosphate pyrophosphatase: Tmz1t_3823.
* CMP <=> Cytidine. CMP + H2O <=> Cytidine + Orthophosphate (R00511, EC 3.1.3.5). Catalysed by 5'/3'-nucleotidase: Tmz1t_3017; 5'-nucleotidase / UDP-sugar diphosphatase: Tmz1t_1134.
* Cytidine <=> Cytosine. Cytidine + Orthophosphate <=> Cytosine + alpha-D-Ribose 1-phosphate (R02296, EC 2.4.2.2). Catalysed by purine/pyrimidine-nucleoside phosphorylase: Tmz1t_2672.
* dCTP <=> dUTP. dCTP + H2O <=> dUTP + Ammonia (R02325, EC 3.5.4.13). Catalysed by dCTP deaminase: Tmz1t_1589.
* dUDP <=> dUMP. ATP + dUMP <=> ADP + dUDP (R02098, EC 2.7.4.9). Catalysed by dTMP kinase: Tmz1t_2503.
* L-Serine <=> D-Serine (R00589, EC 5.1.1.10). Catalysed by amino-acid racemase: Tmz1t_3053.
* L-Serine <=> Dehydroalanine. L-Serine <=> Dehydroalanine + H2O (R00590, EC 4.3.1.17). Catalysed by L-serine dehydratase: Tmz1t_0527.
* L-Serine <=> 5,10-Methylenetetrahydromethanopterin. L-Serine + 5,6,7,8-Tetrahydromethanopterin <=> 5,10-Methylenetetrahydromethanopterin + Glycine + H2O (R09099, EC 2.1.2.1). Catalysed by glycine hydroxymethyltransferase: Tmz1t_0981, Tmz1t_1551.
* D-Glycerate <=> 2-Hydroxy-3-oxopropanoate. D-Glycerate + NAD+ <=> 2-Hydroxy-3-oxopropanoate + NADH + H+ (R01745, EC 1.1.1.60). Catalysed by 2-hydroxy-3-oxopropionate reductase: Tmz1t_1297, Tmz1t_3294, Tmz1t_3295.
* D-Glycerate <=> 2-Hydroxy-3-oxopropanoate. D-Glycerate + NADP+ <=> 2-Hydroxy-3-oxopropanoate + NADPH + H+ (R01747, EC 1.1.1.60). Catalysed by 2-hydroxy-3-oxopropionate reductase: Tmz1t_1297, Tmz1t_3294, Tmz1t_3295.
* N-Acetyl-D-glucosamine <=> N-Acetyl-alpha-D-glucosamine 1-phosphate. N-Acetyl-D-glucosamine + ATP <=> N-Acetyl-alpha-D-glucosamine 1-phosphate + ADP (R08968, EC 2.7.1.162, 2.7.1.-). Catalysed by N-acetylmuramate 1-kinase: Tmz1t_1453.
* Chitosan <=> D-Glucosaminide. Chitosan + H2O <=> D-Glucosaminide + Chitosan (R02833, EC 3.2.1.132). Catalysed by chitosanase: Tmz1t_3574.
* Chitobiose <=> N-Acetyl-D-glucosamine. Chitobiose + H2O <=> 2 N-Acetyl-D-glucosamine (R00022, EC 3.2.1.52). Catalysed by beta-N-acetylhexosaminidase: Tmz1t_2307.
